Folate biosynthesis - Edwardsiella sp. EA181011
KEGG pathway edw00790
Organism: Edwardsiella sp. EA181011 (Prokaryotes > Bacteria > Enterobacteria > Edwardsiella)
Derived from the reference map by orthology, which does not show that the pathway is active here.
Only part of this genome's gene assignments is listed here.
Class: Metabolism > Metabolism of cofactors and vitamins

Tetrahydrofolate biosynthesis, GTP => THF (module M00126, complete in this genome):
Step 1: GTP => Formamidopyrimidine nucleoside triphosphate. GTP + H2O <=> Formamidopyrimidine nucleoside triphosphate (R00428, EC 3.5.4.16). Catalysed by GTP cyclohydrolase IA: folE (QY76_14420).
Step 2: Formamidopyrimidine nucleoside triphosphate => 2,5-Diaminopyrimidine nucleoside triphosphate. Formamidopyrimidine nucleoside triphosphate + H2O <=> 2,5-Diaminopyrimidine nucleoside triphosphate + Formate (R05046, EC 3.5.4.16). Catalysed by GTP cyclohydrolase IA: folE.
Step 3: 2,5-Diaminopyrimidine nucleoside triphosphate <=> 2,5-Diamino-6-(5'-triphosphoryl-3',4'-trihydroxy-2'-oxopentyl)-amino-4-oxopyrimidine (R05048, EC 3.5.4.16). Catalysed by GTP cyclohydrolase IA: folE.
Step 4: 2,5-Diamino-6-(5'-triphosphoryl-3',4'-trihydroxy-2'-oxopentyl)-amino-4-oxopyrimidine => 7,8-Dihydroneopterin 3'-triphosphate. 7,8-Dihydroneopterin 3'-triphosphate + H2O <=> 2,5-Diamino-6-(5'-triphosphoryl-3',4'-trihydroxy-2'-oxopentyl)-amino-4-oxopyrimidine (R04639, EC 3.5.4.16). Catalysed by GTP cyclohydrolase IA: folE.
Step 5: 7,8-Dihydroneopterin 3'-triphosphate => Dihydroneopterin phosphate. Reaction R04638.
Step 6: Dihydroneopterin phosphate => 7,8-Dihydroneopterin. Reaction R04621.
  Alternative to steps 5-6: 7,8-Dihydroneopterin 3'-triphosphate => 7,8-Dihydroneopterin. 7,8-Dihydroneopterin 3'-triphosphate + 3 H2O <=> 7,8-Dihydroneopterin + 3 Orthophosphate (R04620, EC 3.1.3.1). Catalysed by alkaline phosphatase: QY76_05880.
Step 7: 7,8-Dihydroneopterin => 6-(Hydroxymethyl)-7,8-dihydropterin. 7,8-Dihydroneopterin <=> Glycolaldehyde + 6-(Hydroxymethyl)-7,8-dihydropterin (R03504, EC 4.1.2.25). Catalysed by 7,8-dihydroneopterin aldolase/epimerase/oxygenase: folB (QY76_00610).
Step 8: 6-(Hydroxymethyl)-7,8-dihydropterin => 6-Hydroxymethyl-7,8-dihydropterin diphosphate. ATP + 6-(Hydroxymethyl)-7,8-dihydropterin <=> AMP + 6-Hydroxymethyl-7,8-dihydropterin diphosphate (R03503, EC 2.7.6.3). Catalysed by 2-amino-4-hydroxy-6-hydroxymethyldihydropteridine diphosphokinase: QY76_16865.
Step 9: From the product of step 7: 6-(Hydroxymethyl)-7,8-dihydropterin => Dihydropteroate. 6-(Hydroxymethyl)-7,8-dihydropterin + 4-Aminobenzoate <=> Dihydropteroate + H2O (R03066, EC 2.5.1.15). Catalysed by dihydropteroate synthase: folP (QY76_00900).
Step 10: From the product of step 8: 6-Hydroxymethyl-7,8-dihydropterin diphosphate => Dihydropteroate. 6-Hydroxymethyl-7,8-dihydropterin diphosphate + 4-Aminobenzoate <=> Diphosphate + Dihydropteroate (R03067, EC 2.5.1.15). Catalysed by dihydropteroate synthase: folP.
Step 11: Dihydropteroate => Dihydrofolate. ATP + Dihydropteroate + L-Glutamate <=> ADP + Orthophosphate + Dihydrofolate (R02237, EC 6.3.2.12, 6.3.2.17). Catalysed by dihydrofolate synthase / folylpolyglutamate synthase: QY76_08300.
Step 12: Dihydrofolate <=> Tetrahydrofolate. Tetrahydrofolate + NAD+ <=> Dihydrofolate + NADH + H+ (R00936, EC 1.5.1.3). Catalysed by dihydrofolate reductase: folA (QY76_17295); dihydromonapterin reductase / dihydrofolate reductase: QY76_11385. Alternatively: Tetrahydrofolate + NADP+ <=> Dihydrofolate + NADPH + H+ (R00939, EC 1.5.1.3). Catalysed by dihydrofolate reductase: folA; dihydromonapterin reductase / dihydrofolate reductase: QY76_11385.

PreQ1 biosynthesis, GTP => 7-Aminomethyl-7-deazaguanine (module M00988, complete in this genome):
Step 1: GTP => Formamidopyrimidine nucleoside triphosphate. Reaction R00428 (folE), as in step 1 of module M00126.
Step 2: Formamidopyrimidine nucleoside triphosphate => 2,5-Diaminopyrimidine nucleoside triphosphate. Reaction R05046 (folE), as in step 2 of module M00126.
Step 3: 2,5-Diaminopyrimidine nucleoside triphosphate => 2,5-Diamino-6-(5'-triphosphoryl-3',4'-trihydroxy-2'-oxopentyl)-amino-4-oxopyrimidine. Reaction R05048 (folE), as in step 3 of module M00126.
Step 4: 2,5-Diamino-6-(5'-triphosphoryl-3',4'-trihydroxy-2'-oxopentyl)-amino-4-oxopyrimidine => 7,8-Dihydroneopterin 3'-triphosphate. Reaction R04639 (folE), as in step 4 of module M00126.
Step 5: 7,8-Dihydroneopterin 3'-triphosphate => 6-Carboxy-5,6,7,8-tetrahydropterin. 7,8-Dihydroneopterin 3'-triphosphate + H2O <=> 6-Carboxy-5,6,7,8-tetrahydropterin + Acetaldehyde + Triphosphate (R09959, EC 4.1.2.50). Catalysed by 6-pyruvoyltetrahydropterin/6-carboxytetrahydropterin synthase: QY76_14980.
Step 6: 6-Carboxy-5,6,7,8-tetrahydropterin => 7-Carboxy-7-carbaguanine. 6-Carboxy-5,6,7,8-tetrahydropterin <=> 7-Carboxy-7-carbaguanine + Ammonia (R10002, EC 4.3.99.3). Catalysed by 7-carboxy-7-deazaguanine synthase: QY76_14990.
Step 7: 7-Carboxy-7-carbaguanine => 7-Cyano-7-carbaguanine. 2 ATP + Ammonia + 7-Carboxy-7-carbaguanine <=> 2 AMP + 2 Diphosphate + 7-Cyano-7-carbaguanine (R09978, EC 6.3.4.20). Catalysed by 7-cyano-7-deazaguanine synthase: QY76_15195.
Step 8: 7-Cyano-7-carbaguanine => 7-Aminomethyl-7-carbaguanine. 7-Aminomethyl-7-carbaguanine + 2 NADP+ <=> 7-Cyano-7-carbaguanine + 2 NADPH + 2 H+ (R07605, EC 1.7.1.13). Catalysed by 7-cyano-7-deazaguanine reductase: queF (QY76_16685).

Molybdenum cofactor biosynthesis, GTP => molybdenum cofactor (module M00880, partly present):
Step 1: GTP => (8S)-3',8-Cyclo-7,8-dihydroguanosine 5'-triphosphate. Reaction R09394.
Step 2: (8S)-3',8-Cyclo-7,8-dihydroguanosine 5'-triphosphate => Precursor Z. (8S)-3',8-Cyclo-7,8-dihydroguanosine 5'-triphosphate + H2O <=> Precursor Z + Diphosphate (R11372, EC 4.6.1.17). Catalysed by cyclic pyranopterin monophosphate synthase: moaC (QY76_08620).
Step 3: Precursor Z => Molybdopterin. Precursor Z + 2 Thiocarboxy-[sulfur-carrier protein] <=> Molybdopterin + 2 Sulfur-carrier protein (R09395, EC 2.8.1.12). Catalysed by molybdopterin synthase catalytic subunit: moaE (QY76_08630).
Step 4: Molybdopterin => Adenylated molybdopterin. ATP + Molybdopterin <=> Diphosphate + Adenylated molybdopterin (R09726, EC 2.7.7.75). Catalysed by molybdopterin adenylyltransferase: mogA (QY76_00030).
Step 5: Adenylated molybdopterin => Molybdoenzyme molybdenum cofactor. Adenylated molybdopterin + Molybdate <=> Molybdoenzyme molybdenum cofactor + AMP + H2O (R09735, EC 2.10.1.1). Catalysed by molybdopterin molybdotransferase: QY76_14425.

Further reactions:
  GTP => 2,5-Diamino-6-(5-phospho-D-ribosylamino)pyrimidin-4(3H)-one. GTP + 4 H2O <=> Formate + 2,5-Diamino-6-(5-phospho-D-ribosylamino)pyrimidin-4(3H)-one + 2 Orthophosphate (R00425, EC 3.5.4.25). Catalysed by GTP cyclohydrolase II: ribA (QY76_09800).
  7,8-Dihydroneopterin 3'-triphosphate => 6-Pyruvoyltetrahydropterin. 7,8-Dihydroneopterin 3'-triphosphate <=> 6-Pyruvoyltetrahydropterin + Triphosphate (R04286, EC 4.2.3.12). Catalysed by 6-pyruvoyltetrahydropterin/6-carboxytetrahydropterin synthase: QY76_14980.
  7,8-Dihydroneopterin => 7,8-Dihydroxanthopterin. 7,8-Dihydroneopterin + Oxygen <=> 7,8-Dihydroxanthopterin + Formate + Glycolaldehyde (R11037, EC 1.13.11.81). Catalysed by 7,8-dihydroneopterin aldolase/epimerase/oxygenase: folB.
  7,8-Dihydroneopterin <=> 7,8-Dihydromonapterin (R11073, EC 5.1.99.8). Catalysed by 7,8-dihydroneopterin aldolase/epimerase/oxygenase: folB.
  7,8-Dihydromonapterin => 5,6,7,8-Tetrahydromonapterin. 5,6,7,8-Tetrahydromonapterin + NADP+ <=> 7,8-Dihydromonapterin + NADPH + H+ (R11019, EC 1.5.1.50). Catalysed by dihydromonapterin reductase / dihydrofolate reductase: QY76_11385.
  Dihydrofolate <=> Folate. Dihydrofolate + NAD+ <=> Folate + NADH + H+ (R02235, EC 1.5.1.3). Catalysed by dihydrofolate reductase: folA.
  Folate => Tetrahydrofolate. Tetrahydrofolate + 2 NAD+ <=> Folate + 2 NADH + 2 H+ (R00937, EC 1.5.1.3). Catalysed by dihydrofolate reductase: folA.
  Tetrahydrofolate <=> THF-L-glutamate. ATP + Tetrahydrofolate + L-Glutamate <=> ADP + Orthophosphate + THF-L-glutamate (R00942, EC 6.3.2.17). Catalysed by dihydrofolate synthase / folylpolyglutamate synthase: QY76_08300.
  Folate => Tetrahydrofolate. Tetrahydrofolate + 2 NADP+ <=> Folate + 2 NADPH + 2 H+ (R00940, EC 1.5.1.3). Catalysed by dihydrofolate reductase: folA.
  Dihydrofolate <=> Folate. Dihydrofolate + NADP+ <=> Folate + NADPH + H+ (R02236, EC 1.5.1.3). Catalysed by dihydrofolate reductase: folA.
  7,8-Dihydrobiopterin => Tetrahydrobiopterin. Tetrahydrobiopterin + NADP+ <=> 7,8-Dihydrobiopterin + NADPH + H+ (R11765, EC 1.5.1.3). Catalysed by dihydrofolate reductase: folA.
  Molybdoenzyme molybdenum cofactor => Guanylyl molybdenum cofactor. Molybdoenzyme molybdenum cofactor + GTP <=> Guanylyl molybdenum cofactor + Diphosphate (R11581, EC 2.7.7.77). Catalysed by molybdenum cofactor guanylyltransferase: mobA (QY76_03025).
  Molybdoenzyme molybdenum cofactor => Cytidylyl molybdenum cofactor. Molybdoenzyme molybdenum cofactor + CTP <=> Cytidylyl molybdenum cofactor + Diphosphate (R11582, EC 2.7.7.76). Catalysed by molybdenum cofactor cytidylyltransferase: QY76_04660.
  Chorismate => 4-Amino-4-deoxychorismate. Chorismate + L-Glutamine <=> 4-Amino-4-deoxychorismate + L-Glutamate (R01716, EC 2.6.1.85). Catalysed by para-aminobenzoate synthetase component II: QY76_04230; para-aminobenzoate synthetase component I: pabB (QY76_11070).
  4-Amino-4-deoxychorismate => 4-Aminobenzoate. 4-Amino-4-deoxychorismate <=> 4-Aminobenzoate + Pyruvate (R05553, EC 4.1.3.38). Catalysed by 4-amino-4-deoxychorismate lyase: QY76_09760.
  THF-polyglutamate <=> THF-polyglutamate. ATP + THF-polyglutamate(n) + L-Glutamate <=> ADP + Orthophosphate + THF-polyglutamate(n+1) (R04241, EC 6.3.2.17). Catalysed by dihydrofolate synthase / folylpolyglutamate synthase: QY76_08300.

Modules complete in this genome:
  Tetrahydrofolate biosynthesis, GTP => THF (M00126)
  PreQ1 biosynthesis, GTP => 7-Aminomethyl-7-deazaguanine (M00988)
